One subsystem of iEcun (maureencarey/paradigm), a genome-scale metabolic model of an organism or community that the file does not name: 12 reactions.
The model file names no subsystems; reactions are grouped by the subsystem or pathway that their identifiers have in BiGG, VMH, KEGG or MetaCyc, so a group may be only a fragment of its pathway.

- ATP + CoA + Fatty acid (Iso-C14:0) => AMP + Iso C140 CoA + Diphosphate in the cytoplasm. Fatty acid  CoA ligase  Iso C140, no gene assigned.
- ATP + CoA + Fatty acid (Anteiso-C15:0) => AMP + Anteiso C150 CoA + Diphosphate in the cytoplasm. Fatty acid  CoA ligase  anteiso C150, no gene assigned.
- ATP + CoA + Fatty acid (iso-C16:0) => AMP + Iso C160 CoA + Diphosphate in the cytoplasm. Fatty acid  CoA ligase  Iso C160, no gene assigned.
- ATP + CoA + Fatty acid (Iso-C17:0) => AMP + Iso C170 CoA + Diphosphate in the cytoplasm. Fatty acid  CoA ligase  Iso C170, no gene assigned.
- ATP + CoA + Fatty acid (Anteiso-C17:0) => AMP + Anteiso C170 CoA + Diphosphate in the cytoplasm. Fatty acid  CoA ligase  anteiso C170, no gene assigned.
- Acetyl-CoA + Decanoyl CoA => 3-Oxododecanoyl-CoA + CoA in the cytoplasm. Acetyl CoA C acyltransferase  decanoyl CoA (EC 2.3.1.16), no gene assigned.
- ATP + CoA + Fatty acid (Anteiso-C17:1) => AMP + Anteiso C171 CoA + Diphosphate in the cytoplasm. Fatty acid  CoA ligase  anteiso C171, no gene assigned.
- Acetyl-CoA + Dodecanoyl CoA n C120CoA => 3-Oxotetradecanoyl-CoA + CoA in the cytoplasm. Acetyl CoA C acyltransferase  dodecanoyl CoA, no gene assigned.
- ATP + CoA + Fatty acid (Iso-C16:1) => AMP + Iso C161 CoA + Diphosphate in the cytoplasm. Fatty acid  CoA ligase  Iso C161, no gene assigned.
- ATP + CoA + Fatty acid (Iso-C15:0) => AMP + Iso C150 CoA + Diphosphate in the cytoplasm. Fatty acid  CoA ligase  Iso C150, no gene assigned.
- ATP + CoA + Fatty acid (Iso-C17:1) => AMP + Iso C171 CoA + Diphosphate in the cytoplasm. Fatty acid  CoA ligase  Iso C171, no gene assigned.
- 7 Isopentenyl diphosphate + Trans trans cis Geranylgeranyl pyrophosphate => Di trans poly cis Undecaprenyl diphosphate + 7 Diphosphate in the cytoplasm. Di trans poly cis Decaprenyl diphosphateisopentenyl diphosphate undecaprenylcistransferase, no gene assigned.

Subsystem: Lipids